Iron uptake and metabolism in an organism or community that the file does not name
Subsystem of SRR9205694.asm1 (Gibbons-Lab/2021_microbiome_course_data), a genome-scale metabolic model of an organism or community that the file does not name. It holds 6 reactions and 4 genes.
The model file names no subsystems; reactions are grouped by the subsystem or pathway that their identifiers have in BiGG, VMH, KEGG or MetaCyc, so a group may be only a fragment of its pathway.

1. Iron transport from ferric dicitrate via ABC system  periplasm (FE3DCIT2abcpp)
   ATP [cytosol] + Fe(III)dicitrate [periplasm] + H2O [cytosol] => ADP [cytosol] + Fe(III)dicitrate [cytosol] + H+ [cytosol] + Phosphate [cytosol]
   Genes: k141_64_45 or (k141_35_259 and k141_35_260)

2. Ferric dicitrate chelation (FE3DCITCH)
   2 Citrate + Iron (Fe3+) <=> Fe(III)dicitrate  (cytosol)
   Genes: none (spontaneous)

3. Ferrypioverdine  Pputida specific  Ton dependent transport (FE3PYOVD2tonex)
   Ferrypyoverdine P putida KT2440 specific [extracellular space] + H+ [periplasm] => Ferrypyoverdine P putida KT2440 specific [periplasm] + H+ [cytosol]

4. Ferrypyoverdine  dissociation reduction  Pputida specific (FE3PYOVDDR2)
   2 Ferrypyoverdine P putida KT2440 specific + Reduced pyrroloquinoline-quinone <=> 2 Fe2+ + 2 H+ + Pyrroloquinoline-quinone + 2 Pyoverdine P putida specific  (periplasm)

5. Pyoverdine export system (PYOVD2tex)
   ATP [cytosol] + H2O [cytosol] + Pyoverdine P putida specific [periplasm] => ADP [cytosol] + H+ [cytosol] + Phosphate [cytosol] + Pyoverdine P putida specific [extracellular space]
   Genes: k141_33_8

6. Ferripyoverdine complex formation  P putida KT2440 specific (FE3PYOVDL2)
   Iron (Fe3+) + Pyoverdine P putida specific <=> Ferrypyoverdine P putida KT2440 specific  (extracellular space)
   Genes: none (spontaneous)